Riboflavin metabolism in Lactococcus lactis subsp. lactis Il1403
Subsystem of Lactococcus lactis subsp. lactis Il1403 SEED model (ModelSEED/ProjectNotebooks), a genome-scale metabolic model of Lactococcus lactis subsp. lactis Il1403. It holds 6 reactions and 4 genes.
The model file names no subsystems; reactions are grouped by the subsystem or pathway that their identifiers have in BiGG, VMH, KEGG or MetaCyc, so a group may be only a fragment of its pathway.

- 3 H2O + GTP → PPi + Formate + H+ + 2,5-Diamino-6-(5'-phosphoribosylamino)-4-pyrimidineone in the cytosol. GTP 7,8-8,9-dihydrolase (pyrophosphate-forming) (EC 3.5.4.25), encoded by peg.1018.
- H2O + H+ + 2,5-Diamino-6-(5'-phosphoribosylamino)-4-pyrimidineone → NH3 + 5-Amino-6--5-phosphoribosylaminouracil in the cytosol. 2,5-Diamino-6-hydroxy-4-(5-phosphoribosylamino)-pyrimidine (EC 3.5.4.26), encoded by peg.1016.
- NADPH + H+ + 5-Amino-6--5-phosphoribosylaminouracil → NADP + 5-Amino-6--5-phosphoribitylaminouracil in the cytosol. 5-amino-6-(5-phosphoribitylamino)uracil:NADP+ 1'-oxidoreductase (EC 1.1.1.193), encoded by peg.1016.
- 2 6-7-Dimethyl-8--1-D-ribityllumazine → Riboflavin + 4--1-D-Ribitylamino-5-aminouracil in the cytosol. 6,7-Dimethyl-8-(1-D-ribityl)lumazine:6,7-dimethyl-8-(1-D-ribityl) (EC 2.5.1.9), encoded by peg.1019.
- ATP + Riboflavin → ADP + FMN in the cytosol. ATP:riboflavin 5'-phosphotransferase (EC 2.7.1.26), encoded by peg.1159.
- ATP + FMN → PPi + FAD in the cytosol. ATP:FMN adenylyltransferase (EC 2.7.7.2), encoded by peg.1159.

Genes: peg.1018, peg.1159, peg.1016, peg.1019